Path2Models BMID000000141842: Pentose and glucuronate interconversions
Organism: Alkaliphilus metalliredigens (strain QYMF)
13 reactions and 23 genes.
The model assigns no subsystems; reactions are grouped by the KEGG pathway of their KEGG reaction, so a group may be only a fragment of its pathway. Arrows are two-way because the pipeline did not curate directions.

1. D-Ribulose-5-phosphate 3-epimerase (MNXR4653_i), EC 5.1.3.1
   D-xylulose 5-phosphate(2-) <=> D-ribulose 5-phosphate(2-)  (intracellular)
   Genes: Amet_2777 or MetaCyc_GI5P_2822_MONOMER

2. ATP:D-xylulose 5-phosphotransferase (MNXR35620_i), EC 2.7.1.17
   H(+) + D-xylulose 5-phosphate(2-) + ADP <=> ATP + D-Xylulose  (intracellular)
   Genes: Amet_0591

3. D-xylose aldose-ketose-isomerase (MNXR32596_i), EC 5.3.1.5
   D-xylose <=> D-Xylulose  (intracellular)
   Genes: Amet_3796

4. UTP:alpha-D-glucose-1-phosphate uridylyltransferase (MNXR37123_i), EC 2.7.7.9
   H(+) + diphosphate(3-) + UDP-D-glucose(2-) <=> H(+) + UTP (3-) + alpha-D-glucose 1-phosphate(2-)  (intracellular)
   Genes: Amet_0295 or Amet_0375 or MetaCyc_GI5P_392_MONOMER

5. D-glucuronate aldose-ketose-isomerase (MNXR2849_i), EC 5.3.1.12
   D-glucopyranuronate <=> D-fructuronate  (intracellular)
   Genes: Amet_1291

6. D-Mannonate:NAD+ 5-oxidoreductase (MNXR3421_i), EC 1.1.1.57
   H(+) + NADH(2-) + D-fructuronate <=> D-mannonate + NAD(+)  (intracellular)
   Genes: Amet_1293

7. D-mannonate hydro-lyase (MNXR3617_i), EC 4.2.1.8
   H2O + 2-dehydro-3-deoxy-D-gluconate <=> D-mannonate  (intracellular)
   Genes: Amet_1292 or Amet_3784 or MetaCyc_GI5P_1317_MONOMER or MetaCyc_GI5P_3838_MONOMER

8. D-Altronate:NAD+ 3-oxidoreductase (MNXR32450_i), EC 1.1.1.57, 1.1.1.58
   H(+) + NADH(2-) + D-Tagaturonate <=> D-altronate + NAD(+)  (intracellular)
   Genes: Amet_0555

9. D-altronate hydro-lyase (2-dehydro-3-deoxy-D-gluconate-forming) (MNXR686_i), EC 4.2.1.7
   H2O + 2-dehydro-3-deoxy-D-gluconate <=> D-altronate  (intracellular)
   Genes: Amet_0556 or MetaCyc_GI5P_573_MONOMER

10. 2-Dehydro-3-deoxy-D-gluconate:NAD+ 5-oxidoreductase (MNXR6834_i), EC 1.1.1.125, 1.1.1.127
   H(+) + NADH(2-) + 3-deoxy-D-glycero-hexo-2,5-diulosonate <=> 2-dehydro-3-deoxy-D-gluconate + NAD(+)  (intracellular)
   Genes: Amet_0901 or MetaCyc_GI5P_918_MONOMER

11. UDP-glucose:NAD+ 6-oxidoreductase (MNXR24865_i), EC 1.1.1.22
   H2O + UDP-D-glucose(2-) + 2 NAD(+) <=> 3 H(+) + 2 NADH(2-) + UDP-alpha-D-glucuronate(3-)  (intracellular)
   Genes: MetaCyc_GI5P_223_MONOMER or MetaCyc_GI5P_225_MONOMER or MetaCyc_GI5P_3492_MONOMER

12. D-Galacturonate aldose-ketose-isomerase (MNXR55612_i), EC 5.3.1.12
   D-Tagaturonate <=> alpha-D-galacturonate  (intracellular)
   Genes: Amet_1291

13. 5-Dehydro-4-deoxy-D-glucuronate ketol-isomerase (MNXR6566_i), EC 5.3.1.17
   5-dehydro-4-deoxy-D-glucuronate <=> 3-deoxy-D-glycero-hexo-2,5-diulosonate  (intracellular)
   Genes: Amet_0900 or MetaCyc_GI5P_917_MONOMER